Pentose phosphate pathway in Saccharomyces cerevisiae S288C
Subsystem of The Consensus Genome-Scale Metabolic Model of Yeast (hongzhonglu/digital_cell_course), a genome-scale metabolic model of Saccharomyces cerevisiae S288C. It holds 15 reactions and 20 genes.

1. deoxyribokinase (r_0332), EC 2.7.1.15
   2-deoxy-D-ribose + ATP → 2-deoxy-D-ribose 5-phosphate + ADP + H+  (cytoplasm)
   Genes: RBK1 [YCR036W]

2. phosphoglucomutase (r_0888), EC 5.4.2.2
   D-glucose 6-phosphate ⇌ D-glucose 1-phosphate  (cytoplasm)
   Genes: PGM2 [YMR105C] or PGM1 [YKL127W]
   Evidence: PMID 18042468, 8119301

3. phosphopentomutase (r_0907), EC 5.4.2.2, 5.4.2.7
   alpha-D-ribose 1-phosphate(2-) ⇌ ribose-5-phosphate  (cytoplasm)
   Genes: PGM1 [YKL127W] or PGM2 [YMR105C] or PRM15 [YMR278W]

4. phosphoribosylpyrophosphate synthetase (r_0916), EC 2.7.6.1
   ATP + ribose-5-phosphate → AMP + H+ + PRPP  (cytoplasm)
   Genes: (PRS1 [YKL181W] and PRS2 [YER099C]) or (PRS1 [YKL181W] and PRS3 [YHL011C]) or (PRS1 [YKL181W] and PRS4 [YBL068W]) or (PRS2 [YER099C] and PRS5 [YOL061W]) or (PRS4 [YBL068W] and PRS5 [YOL061W])
   Evidence: PMID 10212224

5. ribose-5-phosphate isomerase (r_0982), EC 5.3.1.6
   D-ribulose 5-phosphate ⇌ ribose-5-phosphate  (cytoplasm)
   Genes: RKI1 [YOR095C]
   Evidence: PMID 9763699

6. transketolase 1 (r_1049), EC 2.2.1.1
   D-xylulose 5-phosphate + ribose-5-phosphate ⇌ glyceraldehyde 3-phosphate + sedoheptulose 7-phosphate  (cytoplasm)
   Genes: TKL2 [YBR117C] or TKL1 [YPR074C]
   Evidence: PMID 8268320

7. transaldolase (r_1048), EC 2.2.1.2
   glyceraldehyde 3-phosphate + sedoheptulose 7-phosphate ⇌ D-erythrose 4-phosphate + D-fructose 6-phosphate  (cytoplasm)
   Genes: NQM1 [YGR043C] or TAL1 [YLR354C]
   Evidence: PMID 8300619

8. transketolase 2 (r_1050), EC 2.2.1.1
   D-erythrose 4-phosphate + D-xylulose 5-phosphate ⇌ D-fructose 6-phosphate + glyceraldehyde 3-phosphate  (cytoplasm)
   Genes: TKL2 [YBR117C] or TKL1 [YPR074C]

9. ribokinase (r_0969), EC 2.7.1.15
   ATP + D-ribose → ADP + H+ + ribose-5-phosphate  (cytoplasm)
   Genes: RBK1 [YCR036W]
   Evidence: PMID 1964349
   Note: KEGG ID curated (PR #220)

10. D-Gluconate:NADP+ 5-oxidoreductase (r_4384), EC 1.1.1.-, 1.1.1.69
   H+ + NADPH + 5-dehydro-D-gluconate → NADP(+) + D-gluconate  (cytoplasm)
   Note: added after the Biolog update (PR #149); rhea:23936;5-dehydro-D-gluconate_C Source

11. glucose 6-phosphate dehydrogenase (r_0466), EC 1.1.1.49
   D-glucose 6-phosphate + NADP(+) → 6-O-phosphono-D-glucono-1,5-lactone + H+ + NADPH  (cytoplasm)
   Genes: ZWF1 [YNL241C]
   Evidence: PMID 2269430

12. 6-phosphogluconolactonase (r_0091), EC 3.1.1.31
   6-O-phosphono-D-glucono-1,5-lactone + H2O → 6-phospho-D-gluconate + H+  (cytoplasm)
   Genes: SOL4 [YGR248W] or SOL3 [YHR163W]
   Evidence: PMID 14454532

13. phosphogluconate dehydrogenase (r_0889), EC 1.1.1.44
   6-phospho-D-gluconate + NADP(+) → CO2 + D-ribulose 5-phosphate + NADPH  (cytoplasm)
   Genes: GND2 [YGR256W] or GND1 [YHR183W]
   Evidence: PMID 24626

14. ribulose 5-phosphate 3-epimerase (r_0984), EC 5.1.3.1
   D-ribulose 5-phosphate ⇌ D-xylulose 5-phosphate  (cytoplasm)
   Genes: RPE1 [YJL121C]
   Evidence: PMID 9032985

15. 6-phosphogluconate phosphatase (r_4567), EC 3.1.3.-, 3.1.3.2, 3.1.3.29
   6-phospho-D-gluconate + H2O → phosphate + D-gluconate  (cytoplasm)
   Note: metabolites observed in metabolomics data (PR #156) | model.S(610,3928) curated (PR #222)

Genes: SOL4, SOL3, RBK1, ZWF1, PGM2, PGM1, GND2, GND1, PRM15, PRS1, PRS2, PRS3, PRS4, PRS5, RKI1, RPE1, NQM1, TAL1, TKL2, TKL1